tRNA processing in an organism or community that the file does not name
Subsystem of bin_006 (David-Lee86/min-com-choc), a genome-scale metabolic model of an organism or community that the file does not name. It holds 10 reactions and 10 genes.

1. RXN0-6479
   a tRNA precursor with a 5' extension and a long 3' trailer + H2O -> a tRNA precursor with a 5' extension and a short 3' extension + a nucleoside 5'-monophosphate  (cytosol)
   Genes: bin_006_contig54_98100_100085_-

2. RXN0-6483
   a tRNA precursor with a 5' extension and a short 3' extension -> a tRNA precursor with a 5' extension + a ribonucleoside 5'-monophosphate  (cytosol)
   Genes: (bin_006_contig54_23773_24543_+) or (bin_006_contig54_23249_23620_+)

3. RXN0-6480
   a tRNA precursor with a 5' extension + H2O -> an uncharged tRNA + a tRNA fragment  (cytosol)
   Genes: bin_006_contig61_97606_97965_-

4. RXN0-6481
   a tRNA precursor with a 5' extension and a short 3' extension + phosphate -> a tRNA precursor with a 5' extension + a ribonucleoside diphosphate  (cytosol)
   Genes: (bin_006_contig45_13976_14839_-) or (bin_006_contig45_20290_20568_+) or (bin_006_contig45_20580_21005_+)

5. RNase P
   a tRNA precursor with a 5' extension and a short 3' extension + H2O -> a tRNA precursor with a short 3' extension + a tRNA fragment  (cytosol)
   Genes: bin_006_contig61_97606_97965_-

6. RXN0-6484
   a tRNA precursor with a short 3' extension -> an uncharged tRNA + a nucleoside 5'-monophosphate  (cytosol)
   Genes: (bin_006_contig54_23773_24543_+) or (bin_006_contig54_23249_23620_+)

7. RXN0-6482
   a tRNA precursor with a short 3' extension + phosphate -> an uncharged tRNA + a ribonucleoside diphosphate  (cytosol)
   Genes: (bin_006_contig45_13976_14839_-) or (bin_006_contig45_20290_20568_+) or (bin_006_contig45_20580_21005_+)

8. 5'-exoribonuclease (misleading)
   a tRNA precursor with a 5' extension and a long 3' trailer + H2O -> a tRNA precursor with a 5' extension + a ribonucleoside 5'-monophosphate  (cytosol)
   Genes: bin_006_contig54_98100_100085_-

9. RXN0-6485
   a polycistronic tRNA precursor + H2O -> a tRNA precursor with a 5' extension and a short 3' extension + a polycistronic tRNA precursor  (cytosol)
   Genes: (bin_006_contig33_450458_450901_-) or (bin_006_contig33_451041_451196_-) or (bin_006_contig33_452090_453856_-)

10. RXN0-6478
   a polycistronic tRNA precursor + H2O -> a tRNA precursor with a 5' extension and a long 3' trailer + a polycistronic tRNA precursor  (cytosol)
   Genes: (bin_006_contig33_450458_450901_-) or (bin_006_contig33_451041_451196_-) or (bin_006_contig33_452090_453856_-)

Genes: bin_006_contig54_98100_100085_-, bin_006_contig54_23773_24543_+, bin_006_contig54_23249_23620_+, bin_006_contig45_13976_14839_-, bin_006_contig45_20290_20568_+, bin_006_contig45_20580_21005_+, bin_006_contig61_97606_97965_-, bin_006_contig33_450458_450901_-, bin_006_contig33_451041_451196_-, bin_006_contig33_452090_453856_-